One subsystem of Phenylobacterium-zucineum (paromita98/RECONSTRUCTION-OF-GENOME-SCALE-METABOLIC-MODEL), a genome-scale metabolic model of Phenylobacterium zucineum: 3 reactions and 7 genes.

- 2 H+ + NADH + beta-Alanine <=> H2O + NAD + 3-Aminopropanal in the cytosol. 3-aminopropanal:NAD+ oxidoreductase (EC 1.2.1.3, 1.1.1.70), encoded by NC_011144_1_1133377_1131989 or NC_011144_1_1842034_1843413 or NC_011144_1_2233684_2232263 or NC_011144_1_2827533_2826115 or NC_011144_1_3263137_3261725. KEGG R00904; MetaNetX MNXR95748.
- H2O + NAD + 4-Aminobutanal => 2 H+ + NADH + GABA in the cytosol. 4-aminobutanal:NAD+ 1-oxidoreductase (EC 1.2.1.3, 1.1.1.70), encoded by NC_011144_1_1133377_1131989 or NC_011144_1_1842043_1843404 or NC_011144_1_2233759_2232326 or NC_011144_1_2827533_2826115 or NC_011144_1_3263137_3261725. KEGG R02549; MetaNetX MNXR95191.
- 2 H2O + NAD + 1-Pyrroline => 2 H+ + NADH + GABA in the cytosol. 1-pyrroline dehydrogenase (EC 1.2.1.19, 1.5.1.35), encoded by NC_011144_1_2233759_2232326. MetaNetX MNXR114986.

Genes: NC_011144_1_1133377_1131989, NC_011144_1_1842034_1843413, NC_011144_1_2233684_2232263, NC_011144_1_2827533_2826115, NC_011144_1_3263137_3261725, NC_011144_1_1842043_1843404, NC_011144_1_2233759_2232326

Subsystem: putrescine degradation IV